Cardiolipin Biosynthesis CL(i-14:0/i-16:0/i-19:0/i-14:0) (SMP0063197, PW064156)

Organism: Homo sapiens
Category: Disease

Steps:
1. NADH + Dihydroxyacetone phosphate + Hydrogen Ion => NAD + Glycerol 3-phosphate; catalyst: Glycerol-3-phosphate dehydrogenase [NAD(+)], cytoplasmic (GPD1)
2. Isotetradecanoyl-CoA + Glycerol 3-phosphate => Coenzyme A + LPA(i-14:0/0:0); catalyst: Glycerol-3-phosphate acyltransferase 1, mitochondrial (GPAM)
3. LPA(i-14:0/0:0) + Isohexadecanoyl-CoA => Coenzyme A + PA(i-14:0/i-16:0); catalyst: 1-acyl-sn-glycerol-3-phosphate acyltransferase epsilon (AGPAT5)
4. Cytidine triphosphate + PA(i-14:0/i-16:0) => CDP-DG(i-14:0/i-16:0) + Pyrophosphate; catalyst: Phosphatidate cytidylyltransferase 2 (CDS2); EC 2.7.7.41
5. CDP-DG(i-14:0/i-16:0) + Glycerol 3-phosphate => Cytidine monophosphate + PGP(i-14:0/i-16:0); catalyst: CDP-diacylglycerol--glycerol-3-phosphate 3-phosphatidyltransferase, mitochondrial (PGS1); EC 2.7.8.5
6. Water + PGP(i-14:0/i-16:0) => PG(i-14:0/i-16:0) + Phosphate; catalyst: Phosphatidylglycerophosphatase and protein-tyrosine phosphatase 1 (PTPMT1)
7. CDP-DG(i-19:0/i-14:0) + PG(i-14:0/i-16:0) => Cytidine monophosphate + CL(i-14:0/i-16:0/i-19:0/i-14:0); catalyst: Cardiolipin synthase (CRLS1)

Linked pathways:
Glycolysis via Dihydroxyacetone phosphate

Proteins:
Phosphatidate cytidylyltransferase 2 (CDS2, O95674); Cardiolipin synthase (CRLS1, Q9UJA2); CDP-diacylglycerol--glycerol-3-phosphate 3-phosphatidyltransferase, mitochondrial (PGS1, Q32NB8); Glycerol-3-phosphate acyltransferase 1, mitochondrial (GPAM, Q9HCL2); Glycerol-3-phosphate dehydrogenase [NAD(+)], cytoplasmic (GPD1, P21695); Phosphatidylglycerophosphatase and protein-tyrosine phosphatase 1 (PTPMT1, Q8WUK0); 1-acyl-sn-glycerol-3-phosphate acyltransferase epsilon (AGPAT5, Q9NUQ2)

Metabolites:
CDP-DG(i-14:0/i-16:0); CDP-DG(i-19:0/i-14:0); CL(i-14:0/i-16:0/i-19:0/i-14:0); Coenzyme A; Cytidine monophosphate; Cytidine triphosphate; Dihydroxyacetone phosphate; Glycerol 3-phosphate; Hydrogen Ion; Isohexadecanoyl-CoA; Isotetradecanoyl-CoA; LPA(i-14:0/0:0); NAD; NADH; PA(i-14:0/i-16:0); PG(i-14:0/i-16:0); PGP(i-14:0/i-16:0); Phosphate; Pyrophosphate; Water

Description:
Cardiolipin (CL) is an important component of the inner mitochondrial membrane where it constitutes about 20% of the total lipid composition. It is essential for the optimal function of numerous enzymes that are involved in mitochondrial energy metabolism. (Wikipedia) Cardiolipin biosynthesis occurs mainly in the mitochondria, but there also exists an alternative synthesis route for CDP-diacylglycerol that takes place in the endoplasmic reticulum. This second route may supplement this pathway. All membrane-localized enzymes are coloured dark green in the image. First, dihydroxyacetone phosphate (or glycerone phosphate) from glycolysis is used by the cytosolic enzyme glycerol-3-phosphate dehydrogenase [NAD(+)] to synthesize sn-glycerol 3-phosphate. Second, the mitochondrial outer membrane enzyme glycerol-3-phosphate acyltransferase esterifies an acyl-group to the sn-1 position of sn-glycerol 3-phosphate to form 1-acyl-sn-glycerol 3-phosphate (lysophosphatidic acid or LPA). Third, the enzyme 1-acyl-sn-glycerol-3-phosphate acyltransferase converts LPA into phosphatidic acid (PA or 1,2-diacyl-sn-glycerol 3-phosphate) by esterifying an acyl-group to the sn-2 position of the glycerol backbone. PA is then transferred to the inner mitochondrial membrane to continue cardiolipin synthesis. Fourth, magnesium-dependent phosphatidate cytidylyltransferase catalyzes the conversion of PA into CDP-diacylglycerol. Fifth, CDP-diacylglycerol--glycerol-3-phosphate 3-phosphatidyltransferase synthesizes phosphatidylglycerophosphate (PGP). Sixth, phosphatidylglycerophosphatase and protein-tyrosine phosphatase dephosphorylates PGP to form phosphatidylglycerol (PG). Last, cardiolipin synthase catalyzes the synthesis of cardiolipin by transferring a phosphatidyl group from a second CDP-diacylglycerol to PG. It requires a divalent metal cation cofactor. Newly synthesized cardiolipins undergo remodeling, a process carried out by the enzyme tafazzin. A mutated tafazzin gene disrupts this post-synthetic remodeling and causes Barth syndrome (BTHS), an X-linked human disease (PMID: 16973164). BTHS patients seem to lack acyl specificity and consequently, many potential cardiolipin species can exist (PMID: 16226238).

References:
PMID 16678169, PMID 21173190, PMID 22409430, PMID 18238778, PMID 16460752, PMID 24549054, PMID 7772607, PMID 14702039, PMID 17974005